One subsystem of Prevotella_copri (ChildrenGutMicrobialGEMs), a genome-scale metabolic model of an organism that the file does not name: 10 reactions.

1. L-Histidinol-phosphate phosphohydrolase, EC 3.1.3.15
   H2O + L-histidinol-phosphate ⇌ H+ + Phosphate + L-Histidinol  (cyrosol)

2. L-Histidinol:NAD+ oxidoreductase, EC 1.1.1.23
   L-Histidinol + NAD ⇌ H+ + NADH + L-Histidinal  (cyrosol)

3. L-Histidinal:NAD+ oxidoreductase, EC 1.1.1.23
   H2O + NAD + L-Histidinal → 2 H+ + NADH + L-Histidine  (cyrosol)

4. Phosphoribosyl-ATP pyrophosphohydrolase, EC 3.6.1.31
   H2O + Phosphoribosyl-ATP ⇌ PPi + Phosphoribosyl-AMP  (cyrosol)

5. 1-(5-phospho-D-ribosyl)-AMP 1,6-hydrolase, EC 3.5.4.19
   H2O + Phosphoribosyl-AMP ⇌ phosphoribosylformiminoaicar-phosphate  (cyrosol)

6. N-(5'-Phospho-D-ribosylformimino)-5-amino-1-, EC 5.3.1.16
   phosphoribosylformiminoaicar-phosphate ⇌ phosphoribulosylformimino-AICAR-phosphate  (cyrosol)

7. Imidazole-glycerol-3-phosphate synthase, EC 2.4.2.-
   H+ + L-Glutamate + AICAR + D-erythro-imidazol-glycerol-phosphate ⇌ L-Glutamine + phosphoribulosylformimino-AICAR-phosphate  (cyrosol)

8. 5-Amino-2-oxopentanoate:2-oxoglutarate aminotransferase, EC 2.6.1.9
   L-histidinol-phosphate + 2-Oxoglutarate ⇌ L-Glutamate + imidazole acetol-phosphate  (cyrosol)

9. D-erythro-1-(Imidazol-4-yl)glycerol 3-phosphate hydro-lyase, EC 4.2.1.19
   D-erythro-imidazol-glycerol-phosphate ⇌ H2O + imidazole acetol-phosphate  (cyrosol)

10. 1-(5-Phospho-D-ribosyl)-ATP:pyrophosphate phosphoribosyl-transferase, EC 2.4.2.17
   PPi + Phosphoribosyl-ATP ⇌ ATP + PRPP  (cyrosol)

Subsystem: Histidine metabolism